SRR9222464.asm1 (Gibbons-Lab/2021_microbiome_course_data): Selenoamino acid metabolism
Organism: an organism or community that the file does not name
4 reactions and 2 genes.
The model file names no subsystems; reactions are grouped by the subsystem or pathway that their identifiers have in BiGG, VMH, KEGG or MetaCyc, so a group may be only a fragment of its pathway.

1. Selenate adenylyltransferase, EC 2.7.7.4
   ATP + H+ + Selenate => Adenylylselenate + Diphosphate  (cytosol)
   MetaNetX MNXR104310

2. Adenylyl-selenate kinase, EC 2.7.1.25
   Adenylylselenate + ATP => 3'-Phosphoadenylylselenate + ADP + H+  (cytosol)
   MetaNetX MNXR95491

3. O3-Acetyl-L-serine acetate-lyase (adding hydrogen sulfide), cytosol, EC 2.5.1.47
   O-Acetyl-L-serine + Selenide => Acetate + Selenocysteine  (cytosol)
   Genes: k141_126_19
   KEGG R03601; MetaNetX MNXR95414

4. Selenocysteine lyase (nadph)
   Nicotinamide adenine dinucleotide phosphate - reduced + Selenocysteine => L-Alanine + Nicotinamide adenine dinucleotide phosphate + Selenide  (cytosol)
   Genes: k141_131_417
   MetaNetX MNXR104313

Genes: k141_126_19, k141_131_417